Cholesterol metabolism in Salmonella enterica subsp enterica serovar Enteritidis str 485549 17
Subsystem of AGORA2 Salmonella enterica subsp enterica serovar Enteritidis str 485549 17, a genome-scale metabolic model of Salmonella enterica subsp enterica serovar Enteritidis str 485549 17, version 2.01. It holds 4 reactions and 3 genes.

- Dimethylallyl diphosphate + Isopentenyl diphosphate => Geranyl diphosphate + Diphosphate in the cytosol. Dimethylallyltranstransferase (EC 2.5.1.1), encoded by unknown genes and SEEE4917_RS26685 and SEEE4917_RS31405.
- Geranyl diphosphate + Isopentenyl diphosphate => Farnesyl diphosphate + Diphosphate in the cytosol. Geranyltranstransferase (EC 2.5.1.10), encoded by unknown gene and SEEE4917_RS31405 and SEEE4917_RS26685 and unknown gene.
- Farnesyl diphosphate + Isopentenyl diphosphate => 2-trans,6-trans,10-trans-geranylgeranyl diphosphate(3-) + Diphosphate in the cytosol. Farnesyltranstransferase (EC 2.5.1.29), encoded by SEEE4917_RS26685.
- Farnesyl diphosphate + Isopentenyl diphosphate => Diphosphate + trans,trans,cis-Geranylgeranyl diphosphate in the cytosol. Farnesyltranstransferase (Trans, Trans, Cis-Geranylgeranyl Diphosphate-Generating) (EC 2.5.1.-), encoded by SEEE4917_RS37825.